# De Novo Triacylglycerol Biosynthesis TG(20:3(5Z,8Z,11Z)/18:0/22:5(4Z,7Z,10Z,13Z,16Z)) (SMP0023047, PW023922)

Organism: Homo sapiens
Category: Metabolic

## Description
A triglyceride (TG, triacylglycerol, TAG, or triacylglyceride) is an ester derived from glycerol and three fatty acids. Triglycerides are the main constituents of body fat in humans and other animals, as well as vegetable fat. They are also present in the blood to enable the bidirectional transference of adipose fat and blood glucose from the liver, and are a major component of human skin oils. (Wikipedia) De novo biosynthesis of triglycerides is also known as the phosphatidic acid pathway, and it is mainly associated with the liver and adipose tissue. All membrane-localized enzymes are coloured dark green in the image. First, dihydroxyacetone phosphate (or glycerone phosphate) from glycolysis is used by the cytosolic enzyme glycerol-3-phosphate dehydrogenase [NAD(+)] to synthesize sn-glycerol 3-phosphate. Second, the mitochondrial outer membrane enzyme glycerol-3-phosphate acyltransferase esterifies an acyl-group to the sn-1 position of sn-glycerol 3-phosphate to form 1-acyl-sn-glycerol 3-phosphate (lysophosphatidic acid or LPA). The next three steps are localized to the endoplasmic reticulum membrane. The enzyme 1-acyl-sn-glycerol-3-phosphate acyltransferase converts LPA into phosphatidic acid (1,2-diacyl-sn-glycerol 3-phosphate) by esterifying an acyl-group to the sn-2 position of the glycerol backbone. Next, magnesium-dependent phosphatidate phosphatase catalyzes the conversion of phosphatidic acid into diacylglycerol. Last, the enzyme diacylglycerol O-acyltransferase synthesizes triacylglycerol from diacylglycerol and a fatty acyl-CoA.

## Proteins
Glycerol-3-phosphate acyltransferase 1, mitochondrial (GPAM, Q9HCL2); Glycerol-3-phosphate dehydrogenase [NAD(+)], cytoplasmic (GPD1, P21695); 1-acyl-sn-glycerol-3-phosphate acyltransferase alpha (AGPAT1, Q99943); Diacylglycerol O-acyltransferase 1 (DGAT1, O75907); Phosphatidate phosphatase LPIN1 (LPIN1, Q14693)

## Metabolites
Coenzyme A; DG(20:3(5Z,8Z,11Z)/18:0/0:0); Dihydroxyacetone phosphate; Glycerol 3-phosphate; Hydrogen Ion; LPA(20:3(5Z,8Z,11Z)/0:0); Meadoyl-CoA; NAD; NADH; Osbondoyl-CoA; PA(20:3(5Z,8Z,11Z)/18:0); Phosphate; Stearoyl-CoA; TG(20:3(5Z,8Z,11Z)/18:0/22:5(4Z,7Z,10Z,13Z,16Z)); Water

## Steps
1. NADH + Dihydroxyacetone phosphate + Hydrogen Ion => NAD + Glycerol 3-phosphate; catalysed by Glycerol-3-phosphate dehydrogenase [NAD(+)], cytoplasmic (GPD1)
2. Meadoyl-CoA + Glycerol 3-phosphate => Coenzyme A + LPA(20:3(5Z,8Z,11Z)/0:0); catalysed by Glycerol-3-phosphate acyltransferase 1, mitochondrial (GPAM)
3. Stearoyl-CoA + LPA(20:3(5Z,8Z,11Z)/0:0) => Coenzyme A + PA(20:3(5Z,8Z,11Z)/18:0); catalysed by 1-acyl-sn-glycerol-3-phosphate acyltransferase alpha (AGPAT1)
4. Water + PA(20:3(5Z,8Z,11Z)/18:0) => DG(20:3(5Z,8Z,11Z)/18:0/0:0) + Phosphate; catalysed by Phosphatidate phosphatase LPIN1 (LPIN1)
5. DG(20:3(5Z,8Z,11Z)/18:0/0:0) + Osbondoyl-CoA => Coenzyme A + TG(20:3(5Z,8Z,11Z)/18:0/22:5(4Z,7Z,10Z,13Z,16Z)); catalysed by Diacylglycerol O-acyltransferase 1 (DGAT1)

## Linked pathways
Glycolysis via Dihydroxyacetone phosphate

## References
PMID 18238778, PMID 21873652, PMID 16214399, PMID 8944226, PMID 24549054, PMID 7772607, PMID 14702039, PMID 17974005